CA2 (SystemsBioinformatics/pub-data): Alternate Carbon Metabolism
Organism: Lactiplantibacillus plantarum WCFS1
83 reactions and 71 genes.
The model file names no subsystems; reactions are grouped by the subsystem or pathway that their identifiers have in BiGG, VMH, KEGG or MetaCyc, so a group may be only a fragment of its pathway.

1. S-Propane-1,2-diol facilitated transport
   (S)-Propane-1,2-diol [extracellular space] <=> (S)-Propane-1,2-diol [cytosol]
   Note: MetaNetX (MNX) Equation: MNXR15

2. Lacaldehyde reductase (S-propane-1,2-diol forming), EC 1.1.1.77
   H+ + NADH + L-Lactaldehyde <=> (S)-Propane-1,2-diol + NAD+  (cytosol)
   Genes: lp_0047
   Note: RHEA: 15933;15934;15935;15936
BioCyc: META:LACTALDREDUCT-RXN
MetaNetX (MNX) Equation: MNXR81650
KEGG Reaction: R02258

3. 2-dehydro-D-gluconate reductase (NADH)
   H+ + NADH + 2-Dehydro-D-gluconate => NAD+ + D-Gluconate  (cytosol)
   Genes: lp_2790
   Note: RHEA: 27910;27911;27912;27913
MetaNetX (MNX) Equation: MNXR26662

4. Gluconokinase, EC 2.7.1.12
   ATP + D-Gluconate => ADP + H+ + 6-Phospho-D-gluconate  (cytosol)
   Genes: lp_1250
   Note: BioCyc: META:GLUCONOKIN-RXN
BioPath Reaction: RXN00650
MetaNetX (MNX) Equation: MNXR2794
RHEA: 19433;19434;19435;19436
KEGG Reaction: R01737

5. 2-dehydro-D-gluconate reductase (NADPH), EC 1.1.1.215
   H+ + NADPH + 2-Dehydro-D-gluconate => NADP+ + D-Gluconate  (cytosol)
   Genes: lp_2790
   Note: RHEA: 16653;16654;16655;16656
BioCyc: META:1.1.1.215-RXN
MetaNetX (MNX) Equation: MNXR6884
KEGG Reaction: R01739

6. 3-hydroxycinnamate hydroxylase, EC 1.14.13.127
   O2 + H+ + NADH + 3-hydroxycinnamic acid => H2O + NAD+ + 2,3-dihydroxicinnamic acid  (cytosol)
   Note: RHEA: 25050;25051;25052;25053;27846;27847;27848;27849
BioCyc: META:RXN-10040
MetaNetX (MNX) Equation: MNXR156
KEGG Reaction: R06787

7. 2,3-dihydroxycinnamate 1,2-dioxygenase, EC 1.13.11.16
   O2 + 2,3-dihydroxicinnamic acid => H+ + 2-hydroxy-6-ketononatrienedioate  (cytosol)
   Note: MetaNetX (MNX) Equation: MNXR1547
KEGG Reaction: R06788

8. 2-hydroxy-6-ketononotrienedioate hydrolase, EC 3.7.1.14
   H2O + 2-hydroxy-6-ketononatrienedioate => H+ + 2-Oxopent-4-enoate + Fumarate  (cytosol)
   Note: RHEA: 25046;25047;25048;25049
MetaNetX (MNX) Equation: MNXR79300
KEGG Reaction: R06789

9. 2-oxopent-4-enoate hydratase, EC 4.2.1.80
   H2O + 2-Oxopent-4-enoate => 4-Hydroxy-2-oxopentanoate  (cytosol)
   Genes: lp_3666
   Note: BioCyc: META:2-OXOPENT-4-ENOATE-HYDRATASE-RXN;META:RXN-13458
BioPath Reaction: RXN00181
MetaNetX (MNX) Equation: MNXR69594
KEGG Reaction: R02601
RHEA: 22580;22581;22582;22583
UniPathway Reaction: UCR02601;UER00796;UER00906

10. 4-hydroxy-2-oxopentanoate aldolase, EC 4.1.3.39
   4-Hydroxy-2-oxopentanoate => Pyruvate + Acetaldehyde  (cytosol)
   Note: BioCyc: META:MHPELY-RXN
BioPath Reaction: RXN01058
MetaNetX (MNX) Equation: MNXR2997
UniPathway Reaction: UCR00750;UER00797;UER00907
KEGG Reaction: R00750

11. Aldehyde dehydrogenase (acetaldehyde, NAD), EC 1.2.1.5
   H2O + NAD+ + Acetaldehyde => 2 H+ + NADH + Acetate  (cytosol)
   Genes: lp_0047
   Note: BioCyc: META:RXN66-3
BioPath Reaction: RXN01270
MetaNetX (MNX) Equation: MNXR657
KEGG Reaction: R00710
RHEA: 25294;25295;25296;25297
UniPathway Reaction: UCR00710;UER00768

12. Arabinose-5-phosphate isomerase, EC 5.3.1.13
   D-Ribulose 5-phosphate <=> D-Arabinose 5-phosphate  (cytosol)
   Genes: lp_1934
   Note: BioCyc: META:DARAB5PISOM-RXN
KEGG Reaction: R01530
UniPathway Reaction: UCR01530;UER00473
MetaNetX (MNX) Equation: MNXR300

13. Arbutin 6-phosphate glucohydrolase, EC 3.2.1.86
   H2O + Arbutin 6-phosphate => D-Glucose 6-phosphate + Hydroquinone  (cytosol)
   Genes: lp_2777 or lp_2778 or lp_3526
   Note: MetaNetX (MNX) Equation: MNXR80352

14. Phosphoglucomutase, EC 5.4.2.5
   D-Glucose 1-phosphate <=> D-Glucose 6-phosphate  (cytosol)
   Genes: lp_0820 or lp_3078
   Note: BioCyc: META:RXN66-532
MetaNetX (MNX) Equation: MNXR69672
KEGG Reaction: R08639

15. N-acetylmuramate 6-phosphate hydrolase, EC 4.2.1.126
   H2O + N-acetylmuramate 6-phosphate => N-Acetyl-D-glucosamine 6-phosphate + D-Lactate  (cytosol)
   Genes: lp_3523
   Note: RHEA: 26410;26411;26412;26413
MetaNetX (MNX) Equation: MNXR81471
KEGG Reaction: R08555

16. N-acetylglucosamine-6-phosphate deacetylase, EC 3.5.1.25
   H2O + N-Acetyl-D-glucosamine 6-phosphate => Acetate + D-Glucosamine 6-phosphate  (cytosol)
   Genes: lp_0562
   Note: BioCyc: META:NAG6PDEACET-RXN
MetaNetX (MNX) Equation: MNXR81575
KEGG Reaction: R02059
RHEA: 22936;22937;22938;22939
UniPathway Reaction: UCR02059;UER00683

17. Glucosamine-6-phosphate deaminase, EC 3.5.99.6
   H2O + D-Glucosamine 6-phosphate => Ammonium + D-Fructose 6-phosphate  (cytosol)
   Genes: lp_0226
   Note: MetaNetX (MNX) Equation: MNXR82944

18. D-fructose 6-phosphate phosphatase
   H2O + D-Fructose 6-phosphate => Phosphate + D-Fructose  (cytosol)
   Genes: lp_0395
   Note: RHEA: 28558;28559;28560;28561
MetaNetX (MNX) Equation: MNXR79325

19. Hexokinase (D-fructose:ATP), EC 2.7.1.4
   ATP + D-Fructose => ADP + H+ + D-Fructose 6-phosphate  (cytosol)
   Genes: lp_0184
   Note: RHEA: 16125;16126;16127;16128
MetaNetX (MNX) Equation: MNXR79250
KEGG Reaction: R00760

20. Mannitol-1-phosphate 5-dehydrogenase, EC 1.1.1.17
   NAD+ + D-Mannitol 1-phosphate <=> H+ + NADH + D-Fructose 6-phosphate  (cytosol)
   Genes: lp_0233
   Note: MetaNetX (MNX) Equation: MNXR83262
KEGG Reaction: R00758

21. Mannose-6-phosphate isomerase, EC 5.3.1.8
   D-Mannose 6-phosphate <=> D-Fructose 6-phosphate  (cytosol)
   Genes: lp_2384
   Note: RHEA: 12356;12357;12358;12359
KEGG Reaction: R00772
UniPathway Reaction: UCR00772;UER00423
MetaNetX (MNX) Equation: MNXR83276

22. N-acetylmannosamine 6-phosphate epimerase, EC 5.1.3.9
   N-Acetyl-D-mannosamine 6-phosphate <=> N-Acetyl-D-glucosamine 6-phosphate  (cytosol)
   Genes: lp_3571
   Note: BioCyc: META:NANE-RXN
MetaNetX (MNX) Equation: MNXR81674
KEGG Reaction: R02087
RHEA: 25257;25258;25259;25260
UniPathway Reaction: UCR02087;UER00682

23. N-Acetylneuraminate lyase, EC 4.1.3.3
   N-Acetylneuraminate => Pyruvate + N-Acetyl-D-mannosamine  (cytosol)
   Genes: lp_3568
   Note: BioCyc: META:ACNEULY-RXN
MetaNetX (MNX) Equation: MNXR26498
KEGG Reaction: R01811
RHEA: 23296;23297;23298;23299
UniPathway Reaction: UCR01811;UER00680

24. N-acetyl-D-mannosamine kinase, EC 2.7.1.60
   ATP + N-Acetyl-D-mannosamine => ADP + H+ + N-Acetyl-D-mannosamine 6-phosphate  (cytosol)
   Genes: lp_0754
   Note: BioCyc: META:NANK-RXN
MetaNetX (MNX) Equation: MNXR26557
KEGG Reaction: R02705
RHEA: 25253;25254;25255;25256
UniPathway Reaction: UCR02705;UER00681

25. Adenosine hydrolase, EC 3.2.2.8
   H2O + Adenosine => Adenine + D-Ribose  (cytosol)
   Genes: lp_0363
   Note: RHEA: 18669;18670;18671;18672
BioCyc: META:ADENOSINE-NUCLEOSIDASE-RXN
MetaNetX (MNX) Equation: MNXR68287
KEGG Reaction: R01245

26. Ribokinase, EC 2.7.1.15
   ATP + D-Ribose => ADP + H+ + Alpha-D-Ribose 5-phosphate  (cytosol)
   Genes: lp_3660
   Note: MetaNetX (MNX) Equation: MNXR69847

27. Ribose 5-phosphate phosphatase
   H2O + Alpha-D-Ribose 5-phosphate => Phosphate + D-Ribose  (cytosol)
   Genes: lp_0395
   Note: MetaNetX (MNX) Equation: MNXR69837

28. L-fucose isomerase, EC 5.3.1.3
   D Arabinose <=> D-Ribulose  (cytosol)
   Genes: lp_2298
   Note: RHEA: 13849;13850;13851;13852
BioCyc: META:DARABISOM-RXN
MetaNetX (MNX) Equation: MNXR81718
KEGG Reaction: R01577

29. L-arabinose isomerase, EC 5.3.1.4
   L-Arabinose <=> L-Ribulose  (cytosol)
   Genes: lp_3554
   Note: BioCyc: META:ARABISOM-RXN
MetaNetX (MNX) Equation: MNXR5440
KEGG Reaction: R01761
RHEA: 14821;14822;14823;14824
UniPathway Reaction: UCR01761;UER00565

30. L-ribulokinase (L-ribulose), EC 2.7.1.16
   ATP + L-Ribulose => ADP + H+ + L-Ribulose 5-phosphate  (cytosol)
   Genes: lp_3556
   Note: BioCyc: META:RXN0-5116
BioPath Reaction: RXN00086
MetaNetX (MNX) Equation: MNXR5448
KEGG Reaction: R02439
RHEA: 22072;22073;22074;22075
UniPathway Reaction: UCR02439;UER00566

31. L-ribulose-phosphate 4-epimerase, EC 5.1.3.4
   L-Ribulose 5-phosphate <=> D-Xylulose 5-phosphate  (cytosol)
   Genes: lp_3555
   Note: BioCyc: META:RIBULPEPIM-RXN
BioPath Reaction: RXN01491
MetaNetX (MNX) Equation: MNXR4588
KEGG Reaction: R05850
RHEA: 22368;22369;22370;22371
UniPathway Reaction: UCR05850;UER00380;UER00567

32. 6-phospho-beta-glucosidase
   H2O + 6pgg c => D-Glucose + D-Glucose 6-phosphate  (cytosol)
   Genes: lp_2778
   Note: MetaNetX (MNX) Equation: MNXR81810

33. Cytidine hydrolase, EC 3.2.2.8
   H2O + Cytidine => D-Ribose + Cytosine  (cytosol)
   Genes: lp_0363 or lp_2591 or lp_3615
   Note: RHEA: 27958;27959;27960;27961
BioCyc: META:RXN0-361
MetaNetX (MNX) Equation: MNXR68617
KEGG Reaction: R02137

34. Dihydroxyacetone phosphotransferase, EC 2.7.1.121
   Phosphoenolpyruvate + Dihydroxyacetone => Pyruvate + Dihydroxyacetone phosphate  (cytosol)
   Genes: lp_0168 and lp_0169
   Note: RHEA: 18381;18382;18383;18384
BioCyc: META:2.7.1.121-RXN
MetaNetX (MNX) Equation: MNXR1539
KEGG Reaction: R01012

35. Glycerol-3-phosphate dehydrogenase (NADP), EC 1.1.1.94
   NADP+ + Glycerol 3-phosphate <=> H+ + NADPH + Dihydroxyacetone phosphate  (cytosol)
   Genes: lp_0756
   Note: RHEA: 11096;11097;11098;11099
BioCyc: META:GLYC3PDEHYDROGBIOSYN-RXN
MetaNetX (MNX) Equation: MNXR2439
KEGG Reaction: R00844

36. Rhamnulose-1-phosphate aldolase, EC 4.1.2.19
   L-Rhamnulose 1-phosphate <=> L-Lactaldehyde + Dihydroxyacetone phosphate  (cytosol)
   Genes: lp_3592
   Note: BioCyc: META:RHAMNULPALDOL-RXN
MetaNetX (MNX) Equation: MNXR84117
KEGG Reaction: R02263
RHEA: 19689;19690;19691;19692
UniPathway Reaction: UCR02263;UER00603

37. Tagatose-bisphosphate aldolase, EC 4.1.2.40
   D-Tagatose 1,6-biphosphate <=> Dihydroxyacetone phosphate + Glyceraldehyde 3-phosphate  (cytosol)
   Note: BioCyc: META:TAGAALDOL-RXN
MetaNetX (MNX) Equation: MNXR51075
KEGG Reaction: R01069
RHEA: 22948;22949;22950;22951
UniPathway Reaction: UCR01069;UER00716

38. Deoxyribokinase, EC 2.7.1.15
   ATP + Deoxyribose => ADP + H+ + 2-Deoxy-D-ribose 5-phosphate  (cytosol)
   Genes: lp_0500 or lp_3660
   Note: RHEA: 30871;30872;30873;30874
MetaNetX (MNX) Equation: MNXR82393
BioCyc: META:RXN-14223

39. Deoxyribose-phosphate aldolase, EC 4.1.2.4
   2-Deoxy-D-ribose 5-phosphate => Acetaldehyde + Glyceraldehyde 3-phosphate  (cytosol)
   Genes: lp_0497
   Note: BioCyc: META:DEOXYRIBOSE-P-ALD-RXN
MetaNetX (MNX) Equation: MNXR50871
KEGG Reaction: R01066
RHEA: 12821;12822;12823;12824
UniPathway Reaction: UCR01066;UER00468

40. Beta-fructofuranosidase, EC 3.2.1.26
   H2O + Sucrose 6-phosphate => D-Glucose 6-phosphate + D-Fructose  (cytosol)
   Genes: lp_0187
   Note: MetaNetX (MNX) Equation: MNXR82862

41. Fructose-1-phosphate kinase, EC 2.7.1.56
   ATP + D-Fructose 1-phosphate => ADP + H+ + D-Fructose 1,6-bisphosphate  (cytosol)
   Genes: lp_2096
   Note: MetaNetX (MNX) Equation: MNXR2301

42. A-galactosidase (melibiose), EC 3.2.1.22
   H2O + Melibiose => D-Glucose + D-Galactose  (cytosol)
   Genes: lp_0025 or lp_3485
   Note: MetaNetX (MNX) Equation: MNXR31035
KEGG Reaction: R01101;R06091

43. Galactokinase, EC 2.7.1.6
   ATP + D-Galactose <=> ADP + H+ + Alpha-D-Galactose 1-phosphate  (cytosol)
   Genes: lp_3482
   Note: MetaNetX (MNX) Equation: MNXR32659

44. Galactitol-1-phosphate dehydrogenase, EC 1.1.1.251, 1.1.1.
   NAD+ + Galactitol 1-phosphate <=> H+ + NADH + D-Tagatose 6-phosphate  (cytosol)
   Genes: lp_1521
   Note: RHEA: 28106;28107;28108;28109
BioCyc: META:GALACTITOLPDEHYD-RXN
MetaNetX (MNX) Equation: MNXR2713
KEGG Reaction: R05571

45. Phosphofructokinase, EC 2.7.1.56
   ATP + D-Tagatose 6-phosphate => ADP + H+ + D-Tagatose 1,6-biphosphate  (cytosol)
   Genes: lp_1898
   Note: BioCyc: META:TAGAKIN-RXN
MetaNetX (MNX) Equation: MNXR4173
KEGG Reaction: R03236
RHEA: 12420;12421;12422;12423
UniPathway Reaction: UCR03236;UER00715

46. Hydroxypyruvate reductase (NADH), EC 1.1.1.81
   H+ + NADH + Hydroxypyruvate => NAD+ + (R)-Glycerate  (cytosol)
   Genes: lp_0785 or lp_2790
   Note: BioCyc: META:GLYCERATE-DEHYDROGENASE-RXN
BioPath Reaction: RXN00734
MetaNetX (MNX) Equation: MNXR2769
KEGG Reaction: R01388
RHEA: 17905;17906;17907;17908
UniPathway Reaction: UCR01388;UER00916;UER00983

47. Hydroxypyruvate reductase (NADPH), EC 1.1.1.81
   H+ + NADPH + Hydroxypyruvate => NADP+ + (R)-Glycerate  (cytosol)
   Genes: lp_2790
   Note: BioCyc: META:HYDROXYPYRUVATE-REDUCTASE-RXN;META:RXN0-300
MetaNetX (MNX) Equation: MNXR3016
KEGG Reaction: R01392
RHEA: 18657;18658;18659;18660
UniPathway Reaction: UCR01392;UER00984

48. L-idonate 5-dehydrogenase, EC 1.1.1.366
   H+ + NADH + 5-Dehydro-D-gluconate <=> NAD+ + L-Idonate  (cytosol)
   Genes: lp_1817
   Note: RHEA: 21172;21173;21174;21175
BioCyc: META:RXN-12107
MetaNetX (MNX) Equation: MNXR21918
KEGG Reaction: R05683

49. L-indonate 5-dehydrogenase (NADP), EC 1.1.1.264
   H+ + NADPH + 5-Dehydro-D-gluconate => NADP+ + L-Idonate  (cytosol)
   Genes: lp_1817
   Note: RHEA: 21176;21177;21178;21179
BioCyc: META:1.1.1.264-RXN;META:L-IDONATE-2-DEHYDROGENASE-RXN
MetaNetX (MNX) Equation: MNXR6719
KEGG Reaction: R05684

50. Ketoinositol reductase
   NADP+ + Myo-Inositol <=> H+ + NADPH + 2-Inosose  (cytosol)
   Genes: lp_3606 or lp_3612
   Note: MetaNetX (MNX) Equation: MNXR83150

51. B-galactosidase, EC 3.2.1.23
   H2O + Lactose => D-Glucose + D-Galactose  (cytosol)
   Genes: lp_3469 or lp_3483
   Note: RHEA: 10076;10077;10078;10079
MetaNetX (MNX) Equation: MNXR31780
KEGG Reaction: R01100;R06114

52. B-galactosidase, EC 3.2.1.23
   H2O + Lactose => D-Glucose + D-Galactose  (periplasm)
   Note: RHEA: 10076;10077;10078;10079
MetaNetX (MNX) Equation: MNXR31780
KEGG Reaction: R01100;R06114

53. Maltodextrin glucosidase (maltoheptaose), EC 3.2.1.20
   H2O + Maltoheptaose => D-Glucose + Maltohexaose  (cytosol)
   Genes: lp_0025 or lp_0189
   Note: MetaNetX (MNX) Equation: MNXR83378

54. Maltodextrin glucosidase (maltohexaose), EC 3.2.1.20
   H2O + Maltohexaose => D-Glucose + Maltopentaose  (cytosol)
   Genes: lp_0025 or lp_0189
   Note: MetaNetX (MNX) Equation: MNXR83377

55. Maltodextrin glucosidase (maltopentaose), EC 3.2.1.74
   H2O + Maltopentaose => D-Glucose + Maltotetraose  (cytosol)
   Genes: lp_0025 or lp_0189
   Note: BioCyc: META:RXN-14281
MetaNetX (MNX) Equation: MNXR74148
KEGG Reaction: R03802;R06107

56. Maltodextrin glucosidase (maltotetraose)
   H2O + Maltotetraose => D-Glucose + Maltotriose  (cytosol)
   Genes: lp_0025 or lp_0189 or lp_2757
   Note: MetaNetX (MNX) Equation: MNXR59535

57. Maltodextrin glucosidase (maltotriose), EC 3.2.1.20
   H2O + Maltotriose => D-Glucose + Maltose  (cytosol)
   Genes: lp_0025 or lp_0189 or lp_2757
   Note: MetaNetX (MNX) Equation: MNXR55721
BioCyc: META:RXN0-5183

58. Maltose trehalose isomerase, EC 5.4.99.16
   Trehalose <=> Maltose  (cytosol)
   Note: BioCyc: META:5.4.99.16-RXN
MetaNetX (MNX) Equation: MNXR3648
RHEA: 15145;15146;15147;15148
KEGG Reaction: R01557;R06218

59. 2-Oxobutanoate formate lyase, EC 2.3.1.54
   CoA + 2-Oxobutanoate => Formate + Propanoyl-CoA  (cytosol)
   Genes: lp_2596 or lp_3313 or lp_3314 or (lp_2596 and lp_2598) or (lp_3313 and lp_3314)
   Note: BioCyc: META:KETOBUTFORMLY-RXN
MetaNetX (MNX) Equation: MNXR3938
KEGG Reaction: R06987
RHEA: 28054;28055;28056;28057
UniPathway Reaction: UCR06987;UER00508

60. Pyruvate synthase
   CoA + 2-Oxobutanoate + Ferredoxin (oxidized form 4:2) <=> H+ + CO2 + Ferredoxin (reduced form 4:2) + Propanoyl-CoA  (cytosol)
   Note: MetaNetX (MNX) Equation: MNXR83964

61. 3-methyl-2-oxobutanoate dehydrogenase (ferredoxin)
   CoA + 3-Methyl-2-oxobutanoate + Ferredoxin (oxidized form 4:2) <=> H+ + CO2 + Ferredoxin (reduced form 4:2) + Isobutyryl-CoA  (cytosol)
   Note: MetaNetX (MNX) Equation: MNXR84415

62. Phosphate acetyltransferase, EC 2.3.1.8
   Phosphate + Propanoyl-CoA => CoA + Propanoyl phosphate  (cytosol)
   Genes: lp_0807
   Note: BioCyc: META:PTAALT-RXN
MetaNetX (MNX) Equation: MNXR4501
KEGG Reaction: R00921
RHEA: 28046;28047;28048;28049
UniPathway Reaction: UCR00921;UER00509

63. Propionate kinase, EC 2.7.2.15
   ADP + Propanoyl phosphate <=> ATP + Propionate (n-C3:0)  (cytosol)
   Genes: lp_0310
   Note: BioCyc: META:PROPKIN-RXN
MetaNetX (MNX) Equation: MNXR4375
KEGG Reaction: R01353
RHEA: 23148;23149;23150;23151
UniPathway Reaction: UCR01353;UER00510

64. Acetate-CoA ligase (ADP-forming), EC 6.2.1.13
   ATP + CoA + Propionate (n-C3:0) => ADP + Phosphate + Propanoyl-CoA  (cytosol)
   Note: RHEA: 29843;29844;29845;29846
BioCyc: META:PROPANOATECOA-LIGASE-RXN
MetaNetX (MNX) Equation: MNXR359
KEGG Reaction: R00920

65. Phosphoglycolate phosphatase, EC 3.1.3.18
   H2O + 2-Phosphoglycolate => Phosphate + Glycolate  (cytosol)
   Genes: lp_0872 or lp_1932 or lp_3078 or lp_3544
   Note: BioCyc: META:GPH-RXN
MetaNetX (MNX) Equation: MNXR4193
KEGG Reaction: R01334
RHEA: 14369;14370;14371;14372
UniPathway Reaction: UCR01334;UER00834;UER00911

66. Glycolate oxidase
   Ubiquinone-8 + Glycolate => Glyoxylate + Ubiquinol-8  (cytosol)
   Genes: lp_0291
   Note: MetaNetX (MNX) Equation: MNXR55600

67. Glycolate oxidase
   Menaquinone 8 + Glycolate => Glyoxylate + Menaquinol 8  (cytosol)
   Genes: lp_0291
   Note: MetaNetX (MNX) Equation: MNXR69173

68. Glycolate oxidase
   2-Demethylmenaquinone 8 + Glycolate => Glyoxylate + 2-Demethylmenaquinol 8  (cytosol)
   Genes: lp_0291
   Note: MetaNetX (MNX) Equation: MNXR69174

69. Phosphomannomutase, EC 5.4.2.8
   D-Mannose 1-phosphate <=> D-Mannose 6-phosphate  (cytosol)
   Genes: lp_0764
   Note: BioCyc: META:PHOSMANMUT-RXN
MetaNetX (MNX) Equation: MNXR4351
KEGG Reaction: R01818
RHEA: 11140;11141;11142;11143
UniPathway Reaction: UCR01818;UER00424

70. Mannose 6-phosphate phosphatase
   H2O + D-Mannose 6-phosphate => Phosphate + D-Mannose  (cytosol)
   Genes: lp_0395 or lp_2235
   Note: RHEA: 28554;28555;28556;28557
MetaNetX (MNX) Equation: MNXR3612

71. Hexokinase (D-mannose:ATP), EC 2.7.1.7
   ATP + D-Mannose => ADP + H+ + D-Mannose 6-phosphate  (cytosol)
   Note: RHEA: 11028;11029;11030;11031
BioCyc: META:MANNKIN-RXN
MetaNetX (MNX) Equation: MNXR2949
KEGG Reaction: R01326

72. L-rhamnose isomerase, EC 5.3.1.14
   L-Rhamnose <=> L-Rhamnulose  (cytosol)
   Genes: lp_3593
   Note: RHEA: 23160;23161;23162;23163
KEGG Reaction: R02437
UniPathway Reaction: UCR02437;UER00601
MetaNetX (MNX) Equation: MNXR4630

73. Rhamnulokinase, EC 2.7.1.5
   ATP + L-Rhamnulose => ADP + H+ + L-Rhamnulose 1-phosphate  (cytosol)
   Genes: lp_3595
   Note: RHEA: 20117;20118;20119;20120
KEGG Reaction: R03014
UniPathway Reaction: UCR03014;UER00602
MetaNetX (MNX) Equation: MNXR4631

74. Sucrose hydrolyzing enzyme, EC 3.2.1.48
   H2O + Sucrose => D-Glucose + D-Fructose  (cytosol)
   Genes: lp_0187 or lp_0189
   Note: MetaNetX (MNX) Equation: MNXR84242
KEGG Reaction: R00801;R06087

75. L(+)-tartrate dehydratase, EC 4.2.1.32
   L-tartrate => H2O + Oxaloacetate  (cytosol)
   Genes: lp_1089 or (lp_1089 and lp_1090)
   Note: RHEA: 15413;15414;15415;15416
BioCyc: META:LTARTDEHYDRA-RXN
MetaNetX (MNX) Equation: MNXR4981
KEGG Reaction: R00339

76. Trehalose-6-phosphate hydrolase, EC 3.2.1.93
   H2O + Alpha,alpha'-Trehalose 6-phosphate => D-Glucose + D-Glucose 6-phosphate  (cytosol)
   Genes: lp_0189 or lp_0263
   Note: RHEA: 23008;23009;23010;23011
MetaNetX (MNX) Equation: MNXR69995
KEGG Reaction: R00837;R06113

77. Trehalose-phosphatase, EC 3.1.3.12
   H2O + Alpha,alpha'-Trehalose 6-phosphate => Phosphate + Trehalose  (cytosol)
   Genes: lp_0028
   Note: RHEA: 23420;23421;23422;23423
BioCyc: META:TREHALOSEPHOSPHA-RXN
MetaNetX (MNX) Equation: MNXR5121
KEGG Reaction: R02778;R06228

78. UDPglucose 4-epimerase, EC 5.1.3.2
   UDPglucose <=> UDPgalactose  (cytosol)
   Genes: lp_0709 or lp_1200
   Note: BioCyc: META:UDPGLUCEPIM-RXN
BioPath Reaction: RXN00692
MetaNetX (MNX) Equation: MNXR70029
RHEA: 22168;22169;22170;22171
KEGG Reaction: R00291

79. Uridine hydrolase, EC 3.2.2.3
   H2O + Uridine => D-Ribose + Uracil  (cytosol)
   Genes: lp_0363 or lp_2591 or lp_3615
   Note: BioCyc: META:URIDINE-NUCLEOSIDASE-RXN
MetaNetX (MNX) Equation: MNXR70066
KEGG Reaction: R01080
RHEA: 15577;15578;15579;15580
UniPathway Reaction: UCR01080;UER00634

80. Xylose isomerase, EC 5.3.1.5
   D-Xylose <=> D-Xylulose  (cytosol)
   Note: RHEA: 22816;22817;22818;22819
BioCyc: META:XYLISOM-RXN
MetaNetX (MNX) Equation: MNXR84422
KEGG Reaction: R01432

81. Xylulokinase, EC 2.7.1.17
   ATP + D-Xylulose => ADP + H+ + D-Xylulose 5-phosphate  (cytosol)
   Note: BioCyc: META:XYLULOKIN-RXN
BioPath Reaction: RXN00396
MetaNetX (MNX) Equation: MNXR84423
KEGG Reaction: R01639
RHEA: 10964;10965;10966;10967
UniPathway Reaction: UCR01639;UER00578

82. Glycerol-3-phosphatase, EC 3.1.3.21
   H2O + Glycerol 3-phosphate => Phosphate + Glycerol  (cytosol)
   Genes: lp_0395
   Note: BioCyc: META:RXN-14965
BioPath Reaction: RXN01129
MetaNetX (MNX) Equation: MNXR69078
KEGG Reaction: R00841

83. Glycerol kinase, EC 2.7.1.30
   ATP + Glycerol => ADP + H+ + Glycerol 3-phosphate  (cytosol)
   Genes: lp_0370 or lp_0834
   Note: BioCyc: META:GLYCEROL-KIN-RXN
BioPath Reaction: RXN00925
MetaNetX (MNX) Equation: MNXR69177
KEGG Reaction: R00847
RHEA: 21644;21645;21646;21647
UniPathway Reaction: UCR00847;UER00672